One subsystem of . (ModelSEED/MicrobiomeNotebooks), a genome-scale metabolic model of an organism or community that the file does not name: 11 reactions and 3 genes.
The model file names no subsystems; reactions are grouped by the subsystem or pathway that their identifiers have in BiGG, VMH, KEGG or MetaCyc, so a group may be only a fragment of its pathway.

1. Octanoyl-CoA:oxygen 2-oxidoreductase, EC 1.3.3.6, 1.3.99.-, 1.3.99.13
   FAD + H+ + Octanoyl-CoA <=> FADH2 + (2E)-Octenoyl-CoA  (cytosol)
   Genes: BGDBBA_08700

2. (S)-3-Hydroxybutanoyl-CoA:NAD+ oxidoreductase, EC 1.1.1.211, 1.1.1.35
   NAD + (S)-3-Hydroxybutyryl-CoA <=> NADH + H+ + Acetoacetyl-CoA  (cytosol)
   Genes: BGDBBA_08690

3. Acetyl-CoA:acetyl-CoA C-acetyltransferase, EC 2.3.1.9
   2 Acetyl-CoA <=> CoA + Acetoacetyl-CoA  (cytosol)
   Genes: BGDBBA_08685 or BGDBBA_08685

4. Lauroyl-CoA:(acceptor) 2,3-oxidoreductase, EC 1.3.3.6, 1.3.99.-, 1.3.99.13
   FAD + H+ + Lauroyl-CoA <=> FADH2 + (2E)-Dodecenoyl-CoA  (cytosol)
   Genes: BGDBBA_08700

5. Decanoyl-CoA:(acceptor) 2,3-oxidoreductase, EC 1.3.3.6, 1.3.99.-, 1.3.99.13
   FAD + H+ + Decanoyl-CoA <=> FADH2 + (2E)-Decenoyl-CoA  (cytosol)
   Genes: BGDBBA_08700

6. Glutaryl-CoA:(acceptor) 2,3-oxidoreductase (decarboxylating), EC 1.3.99.7
   FAD + H+ + Glutaryl-CoA => CO2 + Crotonyl-CoA + FADH2  (cytosol)
   Genes: BGDBBA_08700

7. Butanoyl-CoA:oxygen 2-oxidoreductase, EC 1.3.3.6, 1.3.8.1, 1.3.99.-
   Crotonyl-CoA + FADH2 => FAD + H+ + Butyryl-CoA  (cytosol)
   Genes: BGDBBA_08700

8. Tetradecanoyl-CoA:(acceptor) 2,3-oxidoreductase, EC 1.3.3.6, 1.3.99.-, 1.3.99.13
   FAD + H+ + Myristoyl-CoA <=> FADH2 + (2E)-Tetradecenoyl-CoA  (cytosol)
   Genes: BGDBBA_08700

9. Palmitoyl-CoA:oxygen 2-oxidoreductase, EC 1.3.3.6, 1.3.8.9, 1.3.99.-
   FAD + H+ + Palmitoyl-CoA <=> FADH2 + (2E)-Hexadecenoyl-CoA  (cytosol)
   Genes: BGDBBA_08700

10. Hexanoyl-CoA:(acceptor) 2,3-oxidoreductase, EC 1.3.3.6, 1.3.8.1, 1.3.99.-
   FAD + H+ + Hexanoyl-CoA <=> FADH2 + (2E)-Hexenoyl-CoA  (cytosol)
   Genes: BGDBBA_08700

11. (S)-3-Hydroxybutanoyl-CoA hydro-lyase, EC 4.2.1.-, 4.2.1.17, 4.2.1.55
   (S)-3-Hydroxybutyryl-CoA => H2O + Crotonyl-CoA  (cytosol)
   Genes: BGDBBA_08690

Genes: BGDBBA_08700, BGDBBA_08690, BGDBBA_08685

Subsystem: Fatty Acid Degradation